# Mannose type O-glycan biosynthesis - Bradyrhizobium sp. ORS 278
KEGG pathway bra00515
Organism: Bradyrhizobium sp. ORS 278 (Prokaryotes > Bacteria > Alphaproteobacteria > Bradyrhizobium)
Projected from a reference pathway through KEGG orthologs, so not all of it need apply to this organism.
Class: Metabolism > Glycan biosynthesis and metabolism

Biosynthesis of mammalian O-mannosyl glycans is initiated by the transfer of mannose from mannose-P-Dol to serine or threonine residue, followed by extensions with N-acetylglucosamine (GlcNAc) and galactose (Gal) to generate core M1, M2 and M3 glycans. Core M1 and M2 glycans can then be further attached by fucose residues, sialic acid terminals and sulfatded glucuroinc acid terminals. Core M3 glycan is involved in the synthesis of alpha-dystroglycan, a heavily glycosylated protein found in muscle and brain tissues. Core M3 glycan contains a tandem repeat of ribitol 5-phosphate (Rbo5P) and -alpha3-GlcA-beta3-Xyl- repeating structures. Defects of genes encoding core glycans and modified core M3 glycans are associated with various congenital diseases, such as muscular dystrophies caused by reduced O-mannosylation of alpha-dystroglycan in skeletal muscles.

Reactions:
  Dolichyl phosphate D-mannose + [Protein]-L-serine => (Man)1 (Ser/Thr)1. Dolichyl phosphate D-mannose + [Protein]-L-serine <=> Dolichyl phosphate + G13027 (R07620, EC 2.4.1.109). Catalysed by dolichyl-phosphate-mannose-protein mannosyltransferase: BRADO1891.
